411485.10 (emmamglass/ProbioticsAndWomensHealth): Porphyrin and chlorophyll metabolism
Organism: Faecalibacterium prausnitzii M21/2
31 reactions and 31 genes.
The model file names no subsystems; reactions are grouped by the subsystem or pathway that their identifiers have in BiGG, VMH, KEGG or MetaCyc, so a group may be only a fragment of its pathway.
The model names genes by KEGG entries, such as fpa:FPR_29080. These are probably homologs, not this organism's own genes.

1. L-threonine-O-3-phosphate carboxy-lyase, EC 4.1.1.81
   L-Threonine phosphate + H+ → (R)-1-Aminopropan-2-yl phosphate + CO2  (cytosol)
   Genes: fpa:FPR_29080

2. Adenosylcobinamide-Phosphate Synthase, EC 6.3.1.10
   Adenosylcobyric acid + ATP + (R)-1-Aminopropan-2-yl phosphate ⇌ ADP + Phosphate + H+ + Adenosyl cobinamide phosphate  (cytosol)
   Genes: fpa:FPR_29090

3. rxn04413, EC 2.7.1.156
   GTP + Adenosyl cobinamide ⇌ Adenosyl cobinamide phosphate + GDP + H+  (cytosol)
   Genes: fpa:FPR_29130 or fpa:FPR_29110

4. Adenosyl cobinamide phosphate guanyltransferase, EC 2.7.7.62
   GTP + Adenosyl cobinamide phosphate ⇌ Adenosylcobinamide-GDP + PPi  (cytosol)
   Genes: fpa:FPR_29130 or fpa:FPR_29110

5. Cobs, EC 2.7.8.26
   alpha-Ribazole + Adenosylcobinamide-GDP ⇌ H+ + GMP + Calomide  (cytosol)
   Genes: fpa:FPR_29120

6. Atp:Cob(I)Alamin Co-Beta-Adenosyltransferase, EC 2.5.1.17
   Cbl + ATP ⇌ Calomide + Triphosphate  (cytosol)
   Genes: salx:SALLE_v1c00930 or fpa:FPR_28040

7. ATP:cobinamide Cobeta-adenosyltransferase, EC 2.5.1.17
   Cobinamide + ATP ⇌ Triphosphate + Adenosyl cobinamide  (cytosol)
   Genes: salx:SALLE_v1c00930 or fpa:FPR_28040

8. ATP:cob(I)yrinic acid-a,c-diamide Cobeta-adenosyltransferase, EC 2.5.1.17
   Cob(I)yrinate diamide + ATP ⇌ Adenosyl cobyrinate diamide + Triphosphate  (cytosol)
   Genes: salx:SALLE_v1c00930 or fpa:FPR_28040

9. adenosylcobyric acid synthase (glutamine-hydrolysing), EC 6.3.5.10
   4 H2O + 4 ATP + 4 L-Glutamine + Adenosyl cobyrinate diamide ⇌ Adenosylcobyric acid + 4 ADP + 4 Phosphate + 4 L-Glutamate + 4 H+  (cytosol)
   Genes: fpa:FPR_29070

10. Cobyrinate:L-Glutamine Amido-Ligase (Adp-Forming), EC 6.3.5.11
   2 H2O + 2 ATP + 2 L-Glutamine + Cobyrinate ⇌ Cob(II)yrinate diamide + 2 ADP + 2 Phosphate + 2 L-Glutamate + 2 H+  (cytosol)
   Genes: fpa:FPR_29150

11. rxn06887, EC 6.3.5.9
   2 H2O + 2 ATP + 2 L-Glutamine + Hydrogenobyrinate ⇌ Hydrogenobyrinate diamide + 2 ADP + 2 Phosphate + 2 L-Glutamate + 2 H+  (cytosol)
   Genes: fpa:FPR_29150

12. adenosylcobyric acid:(R)-1-aminopropan-2-ol ligase (ADP-forming), EC 6.3.1.10
   1-Aminopropan-2-ol + ATP + Adenosylcobyric acid ⇌ ADP + Phosphate + H+ + Adenosyl cobinamide  (cytosol)
   Genes: fpa:FPR_29090

13. Adenosyl cobinamide kinase, EC 2.7.1.156
   Adenosyl cobinamide + ATP ⇌ Adenosyl cobinamide phosphate + ADP + H+  (cytosol)
   Genes: fpa:FPR_29130 or fpa:FPR_29110

14. Anaerobic Cobalt Chelatase, EC 4.99.1.3
   Co2+ + Sirohydrochlorin ⇌ Cobalt-precorrin 2 + 2 H+  (cytosol)
   Genes: kal:KALB_1452 or fpa:FPR_29250 or rho:RHOM_08995

15. S-Adenosyl-L-methionine:precorrin-3B C17-methyltransferase, EC 2.1.1.131
   Precorrin 3B + S-Adenosyl-L-methionine ⇌ Precorrin 4 + S-Adenosyl-homocysteine + 2 H+  (cytosol)
   Genes: fpa:FPR_29180

16. precorrin-3B C17-methyltransferase, EC 2.1.1.131
   Cobalt-precorrin 3 + S-Adenosyl-L-methionine ⇌ Cobalt-precorrin 4 + S-Adenosyl-homocysteine + H+  (cytosol)
   Genes: fpa:FPR_29180

17. S-Adenosyl-L-Methionine:Cobalt-Precorrin-5B (C1)-Methyltransferase, EC 2.1.1.195
   Cobalt-precorrin 5B + S-Adenosyl-L-methionine ⇌ Cobalt-precorrin 6 + S-Adenosyl-homocysteine + H+  (cytosol)
   Genes: pth:PTH_0951 or fpa:FPR_29210 or fpr:FP2_02770

18. S-Adenosyl-L-Methionine:1-Precorrin-6Y C5,15-Methyltransferase (C-12-Decarboxylating), EC 2.1.1.132
   Precorrin 6B + 2 S-Adenosyl-L-methionine ⇌ Precorrin 8 + CO2 + 2 S-Adenosyl-homocysteine + 2 H+  (cytosol)
   Genes: fpa:FPR_29160

19. S-adenosyl-L-methionine:precorrin-4 C11 methyltransferase, EC 2.1.1.133
   S-Adenosyl-L-methionine + Precorrin 4 ⇌ Precorrin 5 + S-Adenosyl-homocysteine + H+  (cytosol)
   Genes: fpa:FPR_29200

20. Precorrin-4 C11-Methyltransferase, EC 2.1.1.133
   S-Adenosyl-L-methionine + Cobalt-precorrin 4 ⇌ S-Adenosyl-homocysteine + Cobalt-precorrin 5  (cytosol)
   Genes: fpa:FPR_29200

21. Cobalt-Precorrin5A Hydrolase, EC 3.7.1.12
   Cobalt-precorrin 5 + H2O ⇌ H+ + Acetaldehyde + Cobalt-precorrin 5B  (cytosol)
   Genes: fpa:FPR_29190

22. Precorrin 8X 11,12-methylmutase, EC 5.4.1.2, 5.4.99.61
   Precorrin 8 + 3 H+ ⇌ Hydrogenobyrinate  (cytosol)
   Genes: fpa:FPR_29060

23. precorrin-6A reductase, EC 1.3.1.54
   NADPH + 2 H+ + Cobalt-precorrin 6 ⇌ Cobalt-precorrin 6B + NADP  (cytosol)
   Genes: fpa:FPR_29170

24. Coproporphyrinogen-Iii:S-Adenosyl-L-Methionine Oxidoreductase(Decarboxylating), EC 1.3.98.3, 1.3.99.22
   CoproporphyrinogenIII + 2 S-Adenosyl-L-methionine ⇌ ProtoporphyrinogenIX + 2 5'-Deoxyadenosine + 2 CO2 + 2 L-Methionine  (cytosol)
   Genes: ccel:CCDG5_0531 or fpa:FPR_27710

25. Ferroxidase, Iron Ii:Oxygen Oxidoreductase, EC 1.16.3.1
   4 Fe2+ + O2 + 4 H+ ⇌ 4 fe3 + 2 H2O  (cytosol)
   Genes: bsol:FSW04_14200

26. precorrin-8X methylmutase, EC 5.4.1.2, 5.4.99.60
   Cobalt-precorrin 8 ⇌ Cobyrinate + H+  (cytosol)
   Genes: fpa:FPR_29060

27. CobT, EC 2.4.2.21
   Dimethylbenzimidazole + Nicotinate ribonucleotide ⇌ H+ + Niacin + alpha-Ribazole 5'-phosphate  (cytosol)
   Genes: fpa:FPR_29140 or bpl:BURPS1106A_1037

28. alpha-ribazole 5-phosphate phosphatase, EC 3.1.3.73
   alpha-Ribazole 5'-phosphate + H2O → alpha-Ribazole + Phosphate  (cytosol)
   Genes: thep:DYI95_010310 or fpa:FPR_18610 or fpa:FPR_29100

29. precorrin-6Y:NADP+ oxidoreductase, EC 1.3.1.54
   NADP + Precorrin 6B ⇌ Precorrin 6A + NADPH + H+  (cytosol)
   Genes: fpa:FPR_29170

30. Magnesium-protoporphyrin IX chelatase, EC 6.6.1.1
   Mg + Protoporphyrin + H2O + ATP ⇌ Mg-protoporphyrin IX + ADP + Phosphate + 3 H+  (cytosol)
   Genes: tpr:Tpau_1700

31. Atp-Dependent Ferredoxin:Protochlorophyllide-A 7,8-Oxidoreductase, EC 1.18.-.-, 1.3.7.7
   Protochlorophyllide + H2O + ATP + H+ ⇌ Chlorophyllide + ADP + Phosphate  (cytosol)
   Genes: cyb:CYB_1016

Genes: fpa:FPR_29080, salx:SALLE_v1c00930, fpa:FPR_28040, kal:KALB_1452, fpa:FPR_29250, rho:RHOM_08995, fpa:FPR_29180, pth:PTH_0951, fpa:FPR_29210, fpr:FP2_02770, fpa:FPR_29120, thep:DYI95_010310, fpa:FPR_18610, fpa:FPR_29100, ccel:CCDG5_0531, fpa:FPR_27710, fpa:FPR_29190, bsol:FSW04_14200, fpa:FPR_29060, fpa:FPR_29160, fpa:FPR_29200, fpa:FPR_29140, bpl:BURPS1106A_1037, fpa:FPR_29130, fpa:FPR_29110, fpa:FPR_29170, fpa:FPR_29090, tpr:Tpau_1700, cyb:CYB_1016, fpa:FPR_29150, fpa:FPR_29070